Nucleotide sugar metabolism in Listeria monocytogenes
Subsystem of Listeria_monocytogenes_SLCC_7179 (opencobra/cobratoolbox), a genome-scale metabolic model of Listeria monocytogenes. It holds 3 reactions and 3 genes.

1. glucose-1-phosphate thymidylyltransferase (G1PTT), EC 2.7.7.24
   H+ + dTTP + D-Glucose 1-phosphate -> Diphosphate + dTDP-glucose(2-)  (cytosol)
   Genes: 879090.7.peg.1066

2. dTDPglucose 4,6-dehydratase (TDPGDH), EC 4.2.1.46
   dTDP-glucose(2-) -> H2O + dTDP-4-dehydro-6-deoxy-alpha-D-glucose(2-)  (cytosol)
   Genes: 879090.7.peg.1068

3. dTDP-4-dehydrorhamnose 3,5-epimerase (TDPDRE), EC 5.1.3.13
   dTDP-4-dehydro-6-deoxy-alpha-D-glucose(2-) -> dTDP-4-dehydro-6-deoxy-L-mannose(2-)  (cytosol)
   Genes: 879090.7.peg.1067